Primary bile acid biosynthesis in Lacticaseibacillus paracasei
Subsystem of Lactobacillus paracasei strain B3 (Tjmoutinho/Lactobacillus), a genome-scale metabolic model of Lacticaseibacillus paracasei. It holds 6 reactions and 3 genes.
The model file names no subsystems; reactions are grouped by the subsystem or pathway that their identifiers have in BiGG, VMH, KEGG or MetaCyc, so a group may be only a fragment of its pathway.

- H2O + Taurochenodeoxycholate ⇌ Taurine + Chenodiol in the cytosol. chenodeoxycholoyltaurine amidohydrolase (EC 3.5.1.24, 3.5.1.74), encoded by 1597_._134_._peg_._2687 or 1597_._134_._peg_._372.
- H2O + Taurocholate ⇌ Taurine + Cholate in the cytosol. Taurocholate amidohydrolase (EC 3.5.1.24), encoded by 1597_._134_._peg_._2687 or 1597_._134_._peg_._372.
- H2O + Glycocholate ⇌ Glycine + Cholate in the cytosol. Glycocholate amidohydrolase (EC 3.5.1.24), encoded by 1597_._134_._peg_._2687 or 1597_._134_._peg_._372.
- H2O + Glycochenodeoxycholate ⇌ Glycine + Chenodiol in the cytosol. Glycochenodeoxycholate amidohydrolase (EC 3.5.1.24), encoded by 1597_._134_._peg_._2687 or 1597_._134_._peg_._372.
- Propionyl-CoA + Choloyl-CoA ⇌ CoA + 3alpha,7alpha,12alpha-Trihydroxy-5beta-24-oxocholestanoyl-CoA in the cytosol. 3alpha,7alpha,12alpha-trihydroxy-5beta-cholanoyl-CoA:propanoyl-CoA C-acyltransferase (EC 2.3.1.176), encoded by 1597_._134_._peg_._2992.
- Propionyl-CoA + Chenodeoxycholoyl-CoA ⇌ CoA + 3alpha,7alpha-Dihydroxy-5beta-24-oxocholestanoyl-CoA in the cytosol. Propanoyl-CoA:acetyl-CoA C-acyltransferase (EC 2.3.1.176), encoded by 1597_._134_._peg_._2992.